Cardiolipin Biosynthesis CL(i-14:0/a-15:0/i-14:0/a-17:0) (SMP0061302, PW062253)

Organism: Homo sapiens
Category: Disease

Description:
Cardiolipin (CL) is an important component of the inner mitochondrial membrane where it constitutes about 20% of the total lipid composition. It is essential for the optimal function of numerous enzymes that are involved in mitochondrial energy metabolism. (Wikipedia) Cardiolipin biosynthesis occurs mainly in the mitochondria, but there also exists an alternative synthesis route for CDP-diacylglycerol that takes place in the endoplasmic reticulum. This second route may supplement this pathway. All membrane-localized enzymes are coloured dark green in the image. First, dihydroxyacetone phosphate (or glycerone phosphate) from glycolysis is used by the cytosolic enzyme glycerol-3-phosphate dehydrogenase [NAD(+)] to synthesize sn-glycerol 3-phosphate. Second, the mitochondrial outer membrane enzyme glycerol-3-phosphate acyltransferase esterifies an acyl-group to the sn-1 position of sn-glycerol 3-phosphate to form 1-acyl-sn-glycerol 3-phosphate (lysophosphatidic acid or LPA). Third, the enzyme 1-acyl-sn-glycerol-3-phosphate acyltransferase converts LPA into phosphatidic acid (PA or 1,2-diacyl-sn-glycerol 3-phosphate) by esterifying an acyl-group to the sn-2 position of the glycerol backbone. PA is then transferred to the inner mitochondrial membrane to continue cardiolipin synthesis. Fourth, magnesium-dependent phosphatidate cytidylyltransferase catalyzes the conversion of PA into CDP-diacylglycerol. Fifth, CDP-diacylglycerol--glycerol-3-phosphate 3-phosphatidyltransferase synthesizes phosphatidylglycerophosphate (PGP). Sixth, phosphatidylglycerophosphatase and protein-tyrosine phosphatase dephosphorylates PGP to form phosphatidylglycerol (PG). Last, cardiolipin synthase catalyzes the synthesis of cardiolipin by transferring a phosphatidyl group from a second CDP-diacylglycerol to PG. It requires a divalent metal cation cofactor. Newly synthesized cardiolipins undergo remodeling, a process carried out by the enzyme tafazzin. A mutated tafazzin gene disrupts this post-synthetic remodeling and causes Barth syndrome (BTHS), an X-linked human disease (PMID: 16973164). BTHS patients seem to lack acyl specificity and consequently, many potential cardiolipin species can exist (PMID: 16226238).

Steps:
1. NADH + Dihydroxyacetone phosphate + Hydrogen Ion => NAD + Glycerol 3-phosphate; catalysed by Glycerol-3-phosphate dehydrogenase [NAD(+)], cytoplasmic (GPD1)
2. Isotetradecanoyl-CoA + Glycerol 3-phosphate => Coenzyme A + LPA(i-14:0/0:0); catalysed by Glycerol-3-phosphate acyltransferase 1, mitochondrial (GPAM)
3. LPA(i-14:0/0:0) + Anteisopentadecanoyl-CoA => Coenzyme A + PA(i-14:0/a-15:0); catalysed by 1-acyl-sn-glycerol-3-phosphate acyltransferase epsilon (AGPAT5)
4. Cytidine triphosphate + PA(i-14:0/a-15:0) => CDP-DG(i-14:0/a-15:0) + Pyrophosphate; catalysed by Phosphatidate cytidylyltransferase 2 (CDS2); EC 2.7.7.41
5. CDP-DG(i-14:0/a-15:0) + Glycerol 3-phosphate => Cytidine monophosphate + PGP(i-14:0/a-15:0); catalysed by CDP-diacylglycerol--glycerol-3-phosphate 3-phosphatidyltransferase, mitochondrial (PGS1); EC 2.7.8.5
6. Water + PGP(i-14:0/a-15:0) => PG(i-14:0/a-15:0) + Phosphate; catalysed by Phosphatidylglycerophosphatase and protein-tyrosine phosphatase 1 (PTPMT1)
7. CDP-DG(i-14:0/a-17:0) + PG(i-14:0/a-15:0) => Cytidine monophosphate + CL(i-14:0/a-15:0/i-14:0/a-17:0); catalysed by Cardiolipin synthase (CRLS1)

Linked pathways:
Glycolysis via Dihydroxyacetone phosphate

Proteins:
Phosphatidate cytidylyltransferase 2 (CDS2, O95674); Cardiolipin synthase (CRLS1, Q9UJA2); CDP-diacylglycerol--glycerol-3-phosphate 3-phosphatidyltransferase, mitochondrial (PGS1, Q32NB8); Glycerol-3-phosphate acyltransferase 1, mitochondrial (GPAM, Q9HCL2); Glycerol-3-phosphate dehydrogenase [NAD(+)], cytoplasmic (GPD1, P21695); Phosphatidylglycerophosphatase and protein-tyrosine phosphatase 1 (PTPMT1, Q8WUK0); 1-acyl-sn-glycerol-3-phosphate acyltransferase epsilon (AGPAT5, Q9NUQ2)

Metabolites:
Anteisopentadecanoyl-CoA; CDP-DG(i-14:0/a-15:0); CDP-DG(i-14:0/a-17:0); CL(i-14:0/a-15:0/i-14:0/a-17:0); Coenzyme A; Cytidine monophosphate; Cytidine triphosphate; Dihydroxyacetone phosphate; Glycerol 3-phosphate; Hydrogen Ion; Isotetradecanoyl-CoA; LPA(i-14:0/0:0); NAD; NADH; PA(i-14:0/a-15:0); PG(i-14:0/a-15:0); PGP(i-14:0/a-15:0); Phosphate; Pyrophosphate; Water

References:
PMID 16678169, PMID 21173190, PMID 22409430, PMID 18238778, PMID 16460752, PMID 24549054, PMID 7772607, PMID 14702039, PMID 17974005